Squalene and cholesterol synthesis in Haemophilus parainfluenzae HK262
Subsystem of AGORA2 Haemophilus parainfluenzae HK262, a genome-scale metabolic model of Haemophilus parainfluenzae HK262, version 2.01. It holds 3 reactions and 4 genes.
Reactions are grouped by the subsystem they have in other AGORA2 strains.

- (R)-5-Diphosphomevalonate + ATP -> ADP + CO2 + Isopentenyl diphosphate + phosphate in the cytoplasm. Diphosphomevalonate Decarboxylase, Cytosol, encoded by WP_005697338.1.
- Farnesyl diphosphate <-> alpha-Farnesene + Diphosphate in the cytoplasm. (2E,6E)-farnesyl-diphosphate diphosphate-lyase(alpha-farnesene-forming), encoded by HMPREF1118_RS02235 or WP_005698768.1.
- ATP + (R)-mevalonate -> (R)-5-phosphonatomevalonate(3-) + ADP + H+ in the cytoplasm. Mevalonate Kinase (ATP) Cytosol, encoded by HMPREF1118_RS00680.